Lactobacillus reuteri strain 114q (Tjmoutinho/Lactobacillus), a genome-scale metabolic model of Limosilactobacillus reuteri: subsystems with one or two reactions
The model file names no subsystems; reactions are grouped by the subsystem or pathway that their identifiers have in BiGG, VMH, KEGG or MetaCyc, so a group may be only a fragment of its pathway.

Sphingolipid metabolism
- H2O + LacCer <=> Galactose + Glucocerebroside in the cytosol. beta-D-Galactosyl-1,4-beta-D-glucosylceramide galactohydrolase (EC 3.2.1.23), encoded by 1598_._327_._peg_._218.
- H2O + LacCer <=> beta D-Galactose + Glucocerebroside in the cytosol. beta-D-Galactosyl-1,4-beta-D-glucosylceramide galactohydrolase (EC 3.2.1.23), encoded by 1598_._327_._peg_._218.

Biosynthesis of siderophore group nonribosomal peptides
- H2O + Isochorismate => Pyruvate + 2,3-Dihydroxy-2,3-dihydrobenzoate in the cytosol. Isochorismate pyruvate-hydrolase (EC 3.3.2.1), encoded by 1598_._327_._peg_._1285.

Benzoate degradation
- NADP + (S)-3-Hydroxybutyryl-CoA <=> NADPH + H+ + Acetoacetyl-CoA in the cytosol. (S)-3-Hydroxybutanoyl-CoA:NADP+ oxidoreductase (EC 1.1.1.157), encoded by 1598_._327_._peg_._2065 or 1598_._327_._peg_._2065.
- H+ + 4-Carboxymuconolactone => CO2 + 3-oxoadipate-enol-lactone in the cytosol. 4-Carboxymuconolactone carboxy-lyase (EC 4.1.1.44), encoded by 1598_._327_._peg_._1481.

Limonene and pinene degradation
- H2O + NAD + trans-2-Methyl-5-isopropylhexa-2,5-dienal <=> NADH + 2 H+ + trans-2-Methyl-5-isopropylhexa-2,5-dienoic acid in the cytosol. trans-2-Methyl-5-isopropylhexa-2,5-dienal dehydrogenase (EC 1.2.1.-), encoded by 1598_._327_._peg_._981.
- H2O + NAD + cis-2-Methyl-5-isopropylhexa-2,5-dienal <=> NADH + 2 H+ + cis-2-Methyl-5-isopropylhexa-2,5-dienoic acid in the cytosol. cis-2-Methyl-5-isopropylhexa-2,5-dienal dehydrogenase (EC 1.2.1.-), encoded by 1598_._327_._peg_._981.

S-adenosyl-L-methionine cycle I
- S-Ribosylhomocysteine => Homocysteine + 4-5-dihydroxy-2-3-pentanedione in the cytosol. S-ribosylhomocysteine lyase (EC 4.4.1.21), encoded by 1598_._327_._peg_._488.

(aminomethyl)phosphonate degradation
- H2O + PPi => 2 Phosphate + H+ in the cytosol. diphosphate phosphohydrolase (EC 3.6.1.1), encoded by 1598_._327_._peg_._1512.

Phosphonate and phosphinate metabolism
- CTP + Ciliatine <=> PPi + H+ + CMPciliatine in the cytosol. CTP:ethanolamine-phosphate cytidylyltransferase (EC 2.7.7.14), encoded by 1598_._327_._peg_._1357.

Ascorbate and aldarate metabolism
- D-Mucic acid => H2O + 5-Dehydro-4-deoxy-D-glucarate in the cytosol. galactarate hydro-lyase (5-dehydro-4-deoxy-D-glucarate-forming) (EC 4.2.1.42), encoded by 1598_._327_._peg_._1697.
- Phosphate + H+ + GDP-L-galactose <=> GDP + L-Galactose 1-phosphate in the cytosol. rxn07493 (EC 2.7.7.-, 2.7.7.69), encoded by 1598_._327_._peg_._1530.

Taurine and hypotaurine metabolism
- ATP + Acetate <=> ADP + Acetylphosphate in the cytosol. ATP:acetate phosphotransferase (EC 2.7.2.1, 2.7.2.15), encoded by 1598_._327_._peg_._1994.
- Phosphate + Acetyl-CoA <=> CoA + Acetylphosphate in the cytosol. acetyl-CoA:phosphate acetyltransferase (EC 2.3.1.8), encoded by 1598_._327_._peg_._1826.

Inositol phosphate metabolism
- H2O + Inositol 1-phosphate => Phosphate + L-Inositol in the cytosol. 1D-myo-Inositol 1-phosphate phosphohydrolase (EC 3.1.3.25), encoded by 1598_._327_._peg_._966.
- H2O + Inositol 4-phosphate => Phosphate + L-Inositol in the cytosol. 1D-myo-Inositol 4-phosphate phosphohydrolase (EC 3.1.3.25), encoded by 1598_._327_._peg_._966.

pyruvate fermentation to opines
- H2O + NAD + beta-Alanopine <=> NADH + Pyruvate + H+ + beta-Alanine in the cytosol. N-(D-1-carboxyethyl)-beta-alanine:NAD+ oxidoreductase (beta-alanine-forming) (EC 1.5.1.26), encoded by 1598_._327_._peg_._1527.

L-proline biosynthesis II (from arginine)
- H2O + 2 H+ + Citrulline <=> CO2 + NH3 + Ornithine in the cytosol. L-Citrulline N5-carbamoyldihydrolase (EC 3.5.1.20), encoded by 1598_._327_._peg_._233.

poly(ribitol phosphate) wall teichoic acid biosynthesis I (B. subtilis)
- UDP-N-acetyl-D-mannosamine + Undecaprenyl diphospho N-acetyl-glucosamine <=> UDP + N-Acetyl-beta-D-mannosaminyl-1,4-N-acetyl-D- glucosaminyldiphosphoundecaprenol in the cytosol. UDP-N-acetyl-D-mannosamine:N-acetyl-beta-D-glucosaminyldiphosphoundecaprenol beta-1,4-N-acetylmannosaminyltransferase (EC 2.4.1.187), encoded by 1598_._327_._peg_._1165.

Steroid biosynthesis
- S-Adenosyl-L-methionine + Cycloartenol <=> S-Adenosyl-homocysteine + H+ + 24-Methylenecycloartanol in the cytosol. rxn07312 (EC 2.1.1.41), encoded by 1598_._327_._peg_._1528.
- S-Adenosyl-L-methionine + Zymosterol <=> S-Adenosyl-homocysteine + H+ + Fecosterol in the cytosol. S-Adenosyl-L-methionine:zymosterol C-methyltransferase (EC 2.1.1.41), encoded by 1598_._327_._peg_._1528.

fructan biosynthesis
- 2 Sucrose <=> D-Glucose + 1F-beta-D-Fructosylsucrose in the cytosol. sucrose:sucrose 1'-beta-D-fructosyltransferase (EC 2.4.1.99), encoded by 1598_._327_._peg_._1034.

glycerol degradation I
- Glycerol [cytosol] <=> Glycerol [extracellular]. glycerol transport in/out via diffusion reversible, encoded by 1598_._327_._peg_._385.

citrate lyase activation
- ATP + Dephospho-CoA <=> Adenine + 2'-(5''-triphosphoribosyl)-3'-dephospho-CoA in the cytosol. ATP:3'-dephospho-CoA 5-triphosphoribosyltransferase (EC 2.4.2.52, 2.7.8.25), encoded by 1598_._327_._peg_._2276.

Clavulanic acid biosynthesis
- L-Arginine + Glyceraldehyde3-phosphate <=> Phosphate + H+ + L-N2-(2-Carboxyethyl)arginine in the cytosol. rxn03762 (EC 2.5.1.66), encoded by 1598_._327_._peg_._1245 or 1598_._327_._peg_._2290.

Carbon fixation in photosynthetic organisms
- Sedoheptulose 1,7-bisphosphate <=> Glycerone-phosphate + D-Erythrose4-phosphate in the cytosol. Sedoheptulose 1,7-bisphosphate D-glyceraldehyde-3-phosphate-lyase (EC 4.1.2.-, 4.1.2.13), encoded by 1598_._327_._peg_._1252.
- Phosphate + D-fructose-6-phosphate => H2O + Acetylphosphate + D-Erythrose4-phosphate in the cytosol. D-fructose-6-phosphate D-erythrose-4-phosphate-lyase (adding phosphate; acetyl-phosphate-forming) (EC 4.1.2.22), encoded by 1598_._327_._peg_._392.

Aminobenzoate degradation
- H2O + Benzamide => NH3 + Benzoate in the cytosol. Acylamide aminohydrolase (EC 3.5.1.4), encoded by 1598_._327_._peg_._2232.

acetyl-CoA fermentation to butanoate II
- NADP + 3-Hydroxybutanoyl-CoA <=> NADPH + 2 H+ + Acetoacetyl-CoA in the cytosol. (S)-3-Hydroxybutanoyl-CoA:NADP+ oxidoreductase (EC 1.1.1.157, 1.1.1.36), encoded by 1598_._327_._peg_._2065.

Synthesis and degradation of ketone bodies
- H2O + Acetyl-CoA + Acetoacetyl-CoA => CoA + H+ + HMG-CoA in the cytosol. acetyl-CoA:acetoacetyl-CoA C-acetyltransferase (thioester-hydrolysing, carboxymethyl-forming) (EC 2.3.3.10, 4.1.3.5), encoded by 1598_._327_._peg_._919.

1,3-propanediol biosynthesis (engineered)
- D-Glucose [extracellular] + H+ [extracellular] <=> D-Glucose [cytosol] + H+ [cytosol]. D-glucose transport in via proton symport, encoded by 1598_._327_._peg_._1818.

Ether lipid metabolism
- CMP + 2 H+ + Plasmenylethanolamine <=> CDPethanolamine + 1-Alkenyl-2-acylglycerol in the cytosol. rxn07261 (EC 2.7.8.1), encoded by 1598_._327_._peg_._1011.
- CDPethanolamine + 1-Alkyl-2-acylglycerol <=> CMP + 2 H+ + 1-Alkyl-2-acylglycerophosphoethanolamine in the cytosol. CDPethanolamine:1-alkyl-2-acylglycerol ethanolaminephosphotransferase (EC 2.7.8.1), encoded by 1598_._327_._peg_._1011.

Lipoic acid metabolism
- ATP + Lipoate <=> PPi + Lipoyl-AMP in the cytosol. ATP:lipoate adenylyltransferase (EC 2.7.7.63), encoded by 1598_._327_._peg_._399.

succinoglycan biosynthesis
- UDP-galactose + Undecaprenylphosphate <=> UMP + alpha-D-Galactosyl-diphosphoundecaprenol in the cytosol. UDP galactose:undecaprenyl-phosphate galactose phosphotransferase (EC 2.7.8.6), encoded by 1598_._327_._peg_._1161 or 1598_._327_._peg_._1647.

superpathway of chorismate metabolism
- H2O + GTP => Formate + H+ + 7,8-Dihydroneopterin 3'-triphosphate in the cytosol. GTP 7,8-8,9-dihydrolase (EC 3.5.4.16), encoded by 1598_._327_._peg_._43.
- 1-4-Dihydroxy-2-naphthoate + Farnesylfarnesylgeraniol => CO2 + PPi + 2-Demethylmenaquinol 8 in the cytosol. 1,4-dihydroxy-2-naphthoate octaprenyltransferase (EC 2.5.1.74), no gene assigned.

Polycyclic aromatic hydrocarbon degradation
- H2O + NAD + 1-Hydroxy-2-naphthaldehyde <=> NADH + 2 H+ + 1-Hydroxy-2-naphthoate in the cytosol. rxn03921 (EC 1.2.1.-), encoded by 1598_._327_._peg_._981.
- H2O + NAD + o-Formylbenzoic acid <=> NADH + 2 H+ + Phthalate in the cytosol. 2-formylbenzoate:NAD+ oxidoreductase (EC 1.2.1.78), encoded by 1598_._327_._peg_._981.

Lysine degradation
- 2-Oxo-6-aminocaproate => H2O + H+ + delta1-Piperideine-2-carboxylate in the cytosol. 6-Amino-2-oxohexanoate cyclation, no gene assigned.
- H2O + NADP + Lysopine <=> NADPH + Pyruvate + L-Lysine + H+ in the cytosol. N2-(D-1-carboxylethyl)-L-lysine:NADP+ oxidoreductase (L-lysine-forming) (EC 1.5.1.16), encoded by 1598_._327_._peg_._1932 or 1598_._327_._peg_._2229.

Chloroalkane and chloroalkene degradation
- NAD + trans-3-Chloro-2-propene-1-ol <=> NADH + H+ + 3-Chloroallyl aldehyde in the cytosol. trans-3-Chloro-2-propene-1-ol:NAD+ oxidoreductase (EC 1.1.1.1), encoded by 1598_._327_._peg_._125 or 1598_._327_._peg_._2207 or 1598_._327_._peg_._485 or 1598_._327_._peg_._77.
- NAD + cis-3-Chloro-2-propene-1-ol <=> NADH + H+ + cis-3-Chloroallyl aldehyde in the cytosol. cis-3-Chloro-2-propene-1-ol:NAD+ oxidoreductase (EC 1.1.1.1), encoded by 1598_._327_._peg_._125 or 1598_._327_._peg_._2207 or 1598_._327_._peg_._485 or 1598_._327_._peg_._77.

Phenylalanine, tyrosine and tryptophan biosynthesis
- 5-O--1-Carboxyvinyl-3-phosphoshikimate => Phosphate + Chorismate in the cytosol. 5-O-(1-Carboxyvinyl)-3-phosphoshikimate phosphate-lyase (chorismate-forming) (EC 4.2.3.5), encoded by 1598_._327_._peg_._1490.

Flavone and flavonol biosynthesis
- S-Adenosyl-L-methionine + Apigenin <=> S-Adenosyl-homocysteine + H+ + Acacetin in the cytosol. S-Adenosyl-L-methionine:5,7,4'-trihydroxyflavone 4'-O-methyltransferase (EC 2.1.1.75), encoded by 1598_._327_._peg_._2038.

rubber biosynthesis
- Isopentenyldiphosphate + Farnesyldiphosphate => PPi + H+ + trans,trans,cis-Geranylgeranyl diphosphate in the cytosol. Farnesyl diphosphate:Isopentenyl diphosphate farnesyl cistransferase (EC 2.5.1.-), encoded by 1598_._327_._peg_._907.

beta-Alanine metabolism
- beta-Alanyl-CoA <=> NH3 + Acrylyl-CoA in the cytosol. beta-alanyl-CoA ammonia-lyase (acryloyl-CoA-forming) (EC 4.3.1.6), encoded by 1598_._327_._peg_._235.
- L-Aspartate + H+ => CO2 + beta-Alanine in the cytosol. L-aspartate 1-carboxy-lyase (beta-alanine-forming) (EC 4.1.1.11, 4.1.1.15), encoded by 1598_._327_._peg_._2317.

Nitrogen metabolism
- H2O + NADP + Nitrite <=> NADPH + H+ + Nitrate in the cytosol. nitrite:NADP+ oxidoreductase (EC 1.7.1.2, 1.7.1.3), encoded by 1598_._327_._peg_._1890.

sophoraflavanone G biosynthesis
- DMAPP + Leachianone G <=> PPi + H+ + Sophoraflavanone G in the cytosol. dimethylallyl-diphosphate:leachianone-G 2''-dimethylallyltransferase (EC 2.5.1.71), encoded by 1598_._327_._peg_._1389.

heterolactic fermentation
- NAD + 6-Phospho-D-gluconate <=> NADH + CO2 + D-Ribulose5-phosphate in the cytosol. rxn11040 (EC 1.1.1.343, 1.1.1.44), encoded by 1598_._327_._peg_._371.

ATP biosynthesis
- ADP [cytosol] + Phosphate [cytosol] + 4 H+ [extracellular] <=> H2O [cytosol] + ATP [cytosol] + 3 H+ [cytosol]. F(1)-ATPase (EC 3.6.3.14, 7.1.2.2), encoded by 1598_._327_._peg_._2284 and 1598_._327_._peg_._2285 and 1598_._327_._peg_._2286 and 1598_._327_._peg_._2287.

D-Alanine metabolism
- L-Alanine <=> D-Alanine in the cytosol. alanine racemase (EC 5.1.1.1), encoded by 1598_._327_._peg_._1267 or (1598_._327_._peg_._1032 or 1598_._327_._peg_._576).
- ATP + 2 D-Alanine => ADP + Phosphate + H+ + Ala-Ala in the cytosol. D-AlanineD-Alanine ligase (ADP-forming) (EC 6.3.2.4), no gene assigned.

Citrate cycle (TCA cycle)
- L-Malate <=> H2O + Fumarate in the cytosol. (S)-malate hydro-lyase (fumarate-forming) (EC 4.2.1.2), encoded by 1598_._327_._peg_._121.

Lipopolysaccharide biosynthesis
- CTP + KDO => PPi + H+ + CMP-KDO in the cytosol. CTP:3-deoxy-D-manno-octulosonate cytidylyltransferase (EC 2.7.7.38), encoded by 1598_._327_._peg_._906.

superpathway of methylglyoxal degradation
- D-Lactate + Ubiquinone-8 => Pyruvate + Ubiquinol-8 in the cytosol. D-lactate dehydrogenase (EC 1.1.-.-, 1.1.2.4, 1.1.5.-), encoded by 1598_._327_._peg_._1913 or 1598_._327_._peg_._386 or 1598_._327_._peg_._443 or 1598_._327_._peg_._912.

aerobic respiration I (cytochrome c)
- NADH + H+ + Ubiquinone-8 => NAD + Ubiquinol-8 in the cytosol. dihydronicotinamide adenine dinucleotide-coenzyme Q reductase (EC 1.6.5.2, 1.6.5.3, 1.6.5.9), encoded by 1598_._327_._peg_._1943.

dibenzothiophene desulfurization
- H2O + 2'-Hydroxybiphenyl-2-sulfinate <=> Sulfite + 2-Biphenylol in the cytosol. 2'-hydroxybiphenyl-2-sulfinate sulfohydrolase (EC 3.13.1.3), encoded by 1598_._327_._peg_._1878.

lactose degradation II
- H2O + 3-Ketolactose <=> beta-D-Glucose + 3-Keto-beta-D-galactose in the cytosol. 3-Ketolactose galactohydrolase (EC 3.2.1.23), encoded by 1598_._327_._peg_._218.

Toluene degradation
- NAD + (Hydroxymethylphenyl)succinyl-CoA <=> NADH + H+ + Benzoylsuccinyl-CoA in the cytosol. (3S)-3-Hydroxyacyl-CoA:NAD+ oxidoreductase (EC 1.1.1.35), encoded by 1598_._327_._peg_._2065.

Carotenoid biosynthesis
- Violaxanthin <=> Neoxanthin in the cytosol. violaxanthin-neoxanthin isomerase (epoxide-opening) (EC 5.3.99.9), encoded by 1598_._327_._peg_._2015 or 1598_._327_._peg_._2174.
- 9'-cis-Neoxanthin <=> 9-cis-Violaxanthin in the cytosol. violaxanthin-neoxanthin isomerase (epoxide-opening) (EC 5.3.99.9), encoded by 1598_._327_._peg_._2015 or 1598_._327_._peg_._2174.

Cyanoamino acid metabolism
- (Z)-Phenylacetaldehyde oxime <=> H2O + Benzyl cyanide in the cytosol. (Z)-phenylacetaldehyde-oxime hydro-lyase (EC 4.99.1.7), encoded by 1598_._327_._peg_._1267.

Metabolism of xenobiotics by cytochrome P450
- NADH + H+ + Chloral hydrate <=> H2O + NAD + Trichloroethanol in the cytosol. Trichloroethanol:NAD+ oxidoreductase (EC 1.1.1.1), encoded by 1598_._327_._peg_._125 or 1598_._327_._peg_._2207 or 1598_._327_._peg_._485 or 1598_._327_._peg_._77.

Glycosphingolipid biosynthesis - ganglio series
- CMP-N-acetylneuraminate + GM3 <=> CMP + H+ + GD3 in the cytosol. CMP-N-acetylneuraminate:alpha-N-acetylneuraminyl-2,3-beta-D-galactoside alpha-2,8-N-acetylneuraminyltransferase (EC 2.4.99.8), encoded by 1598_._327_._peg_._1741.
- H2O + GM1 <=> Galactose + GM2 in the cytosol. D-Galactosyl-N-acetyl-D-galactosaminyl-(N-acetylneuraminyl)-D- galactosyl-D-glucosylceramide galactohydrolase (EC 3.2.1.23), encoded by 1598_._327_._peg_._218.

Zeatin biosynthesis
- ATP + DMAPP <=> PPi + H+ + Isopentenyl-ATP in the cytosol. 2-Isopentenyl-diphosphate:ATP delta2-isopentenyltransferase (EC 2.5.1.-, 2.5.1.112), encoded by 1598_._327_._peg_._46.
- ADP + DMAPP <=> PPi + H+ + Isopentenyl-ADP in the cytosol. 2-Isopentenyl-diphosphate:ADP delta2-isopentenyltransferase (EC 2.5.1.-, 2.5.1.112), encoded by 1598_._327_._peg_._46.

L-lysine biosynthesis V
- NADPH + H+ + N2-Acetyl-L-aminoadipyl-delta-phosphate => NADP + Phosphate + N2-Acetyl-L-aminoadipate semialdehyde in the cytosol. rxn04658 (EC 1.2.1.-), encoded by 1598_._327_._peg_._981.

Sesquiterpenoid and triterpenoid biosynthesis
- Farnesyldiphosphate <=> PPi + H+ + alpha-Farnesene in the cytosol. (2E,6E)-farnesyl-diphosphate lyase [(3E,6E)-alpha-farnesene-forming] (EC 4.2.3.46), encoded by 1598_._327_._peg_._1490.

Drug metabolism - other enzymes
- PRPP + 5-FU <=> PPi + 5-Fluorouridine monophosphate in the cytosol. 5-fluorouridine monophosphate:diphosphate phospho-alpha-D-ribosyl-transferase (EC 2.4.2.10), encoded by 1598_._327_._peg_._2020.
- H2O + H+ + 5'-Deoxy-5-fluorocytidine <=> NH3 + Doxifluridine in the cytosol. 5'-deoxy-5-fluorocytidine aminohydrolase (EC 3.5.4.5), encoded by 1598_._327_._peg_._1744 or 1598_._327_._peg_._465 or 1598_._327_._peg_._466.

Styrene degradation
- H2O + Acrylamide => NH3 + Acrylate in the cytosol. AMID5 (EC 3.5.1.4), encoded by 1598_._327_._peg_._2232.

C5-Branched dibasic acid metabolism
- CO2 + 2-Oxobutyrate <=> H+ + Methyloxaloacetate in the cytosol. methyloxaloacetate carboxy-lyase (2-oxobutanoate-forming) (EC 4.1.1.3), encoded by 1598_._327_._peg_._2130.

Tyrosine metabolism
- NAD + 3,4-Dihydroxyphenylethyleneglycol <=> NADH + H+ + 3,4-Dihydroxymandelaldehyde in the cytosol. 3,4-Dihydroxyphenylethyleneglycol:NAD+ oxidoreductase (EC 1.1.1.1), encoded by 1598_._327_._peg_._125 or 1598_._327_._peg_._2207 or 1598_._327_._peg_._485 or 1598_._327_._peg_._77.

sedoheptulose bisphosphate bypass
- ATP + Sedoheptulose7-phosphate <=> ADP + H+ + Sedoheptulose 1,7-bisphosphate in the cytosol. ATP:Sedoheptulose 7-phosphate 1-phosphotransferase (EC 2.7.1.11), encoded by 1598_._327_._peg_._33 or 1598_._327_._peg_._79.

pentose phosphate pathway (oxidative branch) I
- NADP + D-glucose-6-phosphate <=> NADPH + H+ + 6-phospho-D-glucono-1-5-lactone in the cytosol. D-glucose-6-phosphate:NADP+ 1-oxidoreductase (EC 1.1.1.363, 1.1.1.49), encoded by 1598_._327_._peg_._372.

2'-deoxymugineic acid phytosiderophore biosynthesis
- 3 S-Adenosyl-L-methionine <=> 4 H+ + 3 5-Methylthioadenosine + Nicotianamine in the cytosol. S-adenosyl-L-methionine:S-adenosyl-L-methionine 3-amino-3-carboxypropyltransferase (EC 2.5.1.43), encoded by 1598_._327_._peg_._347.

superpathway of pentose and pentitol degradation
- D-Arabinonate <=> H2O + 2-Dehydro-3-deoxy-D-xylonate in the cytosol. D-Arabinonate hydro-lyase (EC 4.2.1.5), encoded by 1598_._327_._peg_._774.

L-isoleucine degradation I
- NAD + CoA + 3MOP => NADH + CO2 + 2-Methylbutyryl-CoA in the cytosol. (S)-3-methyl-2-oxopentanoate:NAD+ 2-oxidoreductase (CoA-methylbutanoylating) (EC 1.2.1.-, 1.2.1.25), no gene assigned.

enterobacterial common antigen biosynthesis
- UDP-N-acetylglucosamine + Undecaprenylphosphate => UMP + Undecaprenyl diphospho N-acetyl-glucosamine in the cytosol. UDP-N-acetyl-D-glucosamine:undecaprenyl-phosphate N-acetyl-D-glucosamine phosphotransferase (EC 2.7.8.33), no gene assigned.